Glycerophospholipid metabolism - Rhodoferax sp. GW822-FHT02A01
KEGG pathway rhog00564
Organism: Rhodoferax sp. GW822-FHT02A01 (Prokaryotes > Bacteria > Betaproteobacteria > Rhodoferax)
Genes are placed on KEGG's reference pathway by orthology. The organism may not use every step.
Only part of this genome's gene assignments is listed here.
Class: Metabolism > Lipid metabolism

## Reactions
* CDP-diacylglycerol => Phosphatidylglycerophosphate. CDP-diacylglycerol + sn-Glycerol 3-phosphate <=> CMP + Phosphatidylglycerophosphate (R01801, EC 2.7.8.5). Catalysed by CDP-diacylglycerol---glycerol-3-phosphate 3-phosphatidyltransferase: pgsA (AAGF34_22000).
